Model Exported from COBRA Toolbox (linnsandvik/Supplementary-data-Master-thesis): Sulfur Metabolism (part 5 of 7)
Organism: Bacillus subtilis subsp. subtilis str. 168
1742 reactions and 1146 genes.

888. FACOAL170(ISO) (rxn05252), EC 6.2.1.3
   C00080 + C00002 + C00010 + cpd11431 -> C00013 + C00020 + cpd11432  (cytoplasm)
   Genes: lcfB [BSU10270] or lcfA [BSU28560] or ldeI [BSU18250] or yhfT [BSU10360] or pksJ [BSU17180] or ydaB [BSU04170]

889. isoheptadecanoyl-glycerol-3-phosphate O-acyltransferase (rxn10205), EC 2.3.1.15
   C00093 + cpd11432 -> C00010 + cpd15671  (cytoplasm)
   Genes: plsX [BSU15890] and plsY [BSU18070]

890. isoheptadecanoyl-1-acylglycerol-3-phosphate O-acyltransferase (rxn10214), EC 2.3.1.51
   cpd11432 + cpd15671 -> C00010 + cpd15677  (cytoplasm)
   Genes: plsC [BSU09540]

891. isoheptadecanoyl-phosphatidic acid phosphatase (rxn10238), EC 3.1.3.4
   C00001 + cpd15677 -> C00009 + C00080 + cpd15701  (cytoplasm)
   Genes: unpK [BSU25310]

892. isoheptadecanoyl-Diacylglycerol kinase (rxn10253), EC 2.7.1.107
   C00002 + cpd15701 -> C00008 + cpd15677  (cytoplasm)
   Genes: unpK [BSU25310]

893. GLUt2 (rxn05297)
   C00025 [extracellular] + C00080 [extracellular] <-> C00080 [cytoplasm] + C00025 [cytoplasm]
   Genes: gltT [BSU10220] or gltP [BSU02340]

894. HISt2 (rxn05299)
   C00080 [extracellular] + C00135 [extracellular] <-> C00080 [cytoplasm] + C00135 [cytoplasm]
   Genes: hutM [BSU39390]

895. THRt2 (rxn05300)
   C00080 [extracellular] + C00188 [extracellular] <-> C00080 [cytoplasm] + C00188 [cytoplasm]

896. TYRt6 (rxn05301), EC 2.A.3.1.-
   C00080 [extracellular] + C00082 [extracellular] <-> C00080 [cytoplasm] + C00082 [cytoplasm]

897. LYSt3r (rxn05305)
   C00080 [extracellular] + C00047 [cytoplasm] <-> C00047 [extracellular] + C00080 [cytoplasm]
   Genes: yisU [BSU10870]

898. SERt2 (rxn05307), EC 2.A.42.-.-
   C00065 [extracellular] + C00080 [extracellular] <-> C00080 [cytoplasm] + C00065 [cytoplasm]

899. PNTOt2 (rxn05308)
   C00080 [extracellular] + C00864 [extracellular] <-> C00080 [cytoplasm] + C00864 [cytoplasm]
   Genes: vbfA [BSU38240]

900. PIt6 (rxn05312), EC 2.A.20.-.-
   C00009 [cytoplasm] + C00080 [cytoplasm] -> C00009 [extracellular] + C00080 [extracellular]
   Genes: pitB [BSU12840]

901. ARGt2 (rxn05303)
   C00062 [extracellular] + C00080 [extracellular] -> C00080 [cytoplasm] + C00062 [cytoplasm]
   Genes: lysP [BSU33330] or rocC [BSU37760] or rocE [BSU40330]

902. ZN2t4 (rxn05315)
   C00080 [extracellular] + C00238 [extracellular] + C00038 [cytoplasm] <-> C00038 [extracellular] + C00080 [cytoplasm] + C00238 [cytoplasm]
   Genes: czcD [BSU26650]

903. INSt2r (rxn05316)
   C00080 [extracellular] + C00294 [extracellular] <-> C00080 [cytoplasm] + C00294 [cytoplasm]
   Genes: yxlA [BSU38710] or pucI [BSU36470]

904. DADNt2 (rxn05317)
   C00080 [extracellular] + C00559 [extracellular] <-> C00080 [cytoplasm] + C00559 [cytoplasm]
   Genes: yxlA [BSU38710] or pucI [BSU36470]

905. ATP:deoxyadenosine 5'-phosphotransferase (R02089)
   C00002 + C00559 -> C00008 + C00360  (cytoplasm)
   Genes: dck [BSU00140] or dgk [BSU00150]

906. ATP:AMP phosphotransferase (R01547)
   C00002 + C00360 -> C00008 + C00206  (cytoplasm)
   Genes: adk [BSU01370]

907. 2'-Deoxyadenosine 5'-monophosphate phosphohydrolase (R02088)
   C00001 + C00360 -> C00009 + C00080 + C00559  (cytoplasm)
   Genes: yfkN [BSU07840] or pynN [BSU07330]

908. ADNt2r (rxn05318)
   C00080 [extracellular] + C00212 [extracellular] <-> C00080 [cytoplasm] + C00212 [cytoplasm]
   Genes: yxlA [BSU38710] or pucI [BSU36470]

909. 4-methyl-trans-hex-2-enoyl-ACP:NAD+ oxidoreductase (A-specific) (rxn05433), EC 1.3.1.0
   C00080 + C00004 + cpd11498 -> C00003 + cpd11499  (cytoplasm)
   Genes: fabI [BSU11720] or yrpB [BSU26800]

910. aldehyde dehydrogenase (aminoacetaldehyde, NAD) (rxn05735)
   C00001 + C00003 + C06735 <-> 2 C00080 + C00004 + C00037  (cytoplasm)
   Genes: dhaS [BSU19310] or aldY [BSU38830] or aldX [BSU39860] or vdhT [BSU07350] or ywdH [BSU37960]

911. Glycine:tRNA(Gly) ligase (AMP-forming) (R03654)
   C00002 + C00037 + C01642 -> C00013 + C00020 + C02412  (cytoplasm)
   Genes: glyS [BSU25260] and glyQ [BSU25270]

912. Glycochenodeoxycholate amidohydrolase (R03975)
   C00001 + C05466 <-> C00037 + C02528  (cytoplasm)
   Genes: yxeI [BSU39540]

913. Glycodeoxycholate amidohydrolase (R04486)
   C00001 + C05464 <-> C00037 + C04483  (cytoplasm)
   Genes: yxeI [BSU39540]

914. Glycocholate amidohydrolase (R05835)
   C00001 + C01921 <-> C00037 + C00695  (cytoplasm)
   Genes: yxeI [BSU39540]

915. glycine transport in/out via proton symport (rxn05582), EC 2.A.3.1.-
   C00037 [extracellular] + C00080 [extracellular] <-> C00080 [cytoplasm] + C00037 [cytoplasm]
   Genes: ydgF [BSU05620] or aapA [BSU27090]

916. L-amino acid ligase (Gly-Met) (rxn09907)
   C00002 + C00073 + C00037 -> C00009 + C00080 + C00008 + cpd11591  (cytoplasm)

917. 6-methyl-trans-oct-2-enoyl-ACP:NAD+ oxidoreductase (A-specific) (rxn05434), EC 1.3.1.0
   C00080 + C00004 + cpd11502 -> C00003 + cpd11503  (cytoplasm)
   Genes: fabI [BSU11720] or yrpB [BSU26800]

918. methylmalonate-semialdehyde dehydrogenase (propanol) (rxn09944), EC 1.2.1.-, 1.2.1.87
   C00003 + C00010 + C00479 <-> C00080 + C00004 + C00100  (cytoplasm)
   Genes: iolA [BSU39760]

919. 8-methyl-trans-dec-2-enoyl-ACP:NAD+ oxidoreductase (A-specific) (rxn05435), EC 1.3.1.0
   C00080 + C00004 + cpd11506 -> C00003 + cpd11507  (cytoplasm)
   Genes: fabI [BSU11720] or yrpB [BSU26800]

920. NAD kinase (GTP) (rxn10056), EC 2.7.1.23
   C00003 + C00044 -> C00006 + C00035  (cytoplasm)
   Genes: ppnKA [BSU11610]

921. NAD kinase (dATP) (rxn10057), EC 2.7.1.23
   C00003 + C00131 -> C00006 + C00206  (cytoplasm)
   Genes: ppnKA [BSU11610]

922. Dipicolinate synthase (rxn10061)
   C00003 + C03340 <-> C00080 + C00004 + cpd15596  (cytoplasm)
   Genes: spoVFA [BSU16730] or spoVFB [BSU16740]

923. 10-methyl-trans-dodec-2-enoyl-ACP:NAD+ oxidoreductase (A-specific) (rxn05436), EC 1.3.1.0
   C00080 + C00004 + cpd11510 -> C00003 + cpd11511  (cytoplasm)
   Genes: fabI [BSU11720] or yrpB [BSU26800]

924. T00005
   C00003 + C19891 <-> C00080 + C00004 + TC0001  (cytoplasm)
   Genes: iolG [BSU39700]

925. T00004
   TC0001 <-> C00691  (cytoplasm)
   Genes: iolI [BSU39680]

926. T00006
   C00003 + C06153 <-> C00080 + C00004 + C00691  (cytoplasm)
   Genes: iolX [BSU10850] or iolW [BSU33530]

927. 12-methyl-trans-tetra-dec-2-enoyl-ACP:NAD+ oxidoreductase (A-specific) (rxn05437), EC 1.3.1.0
   C00080 + C00004 + cpd11514 -> C00003 + cpd11515  (cytoplasm)
   Genes: fabI [BSU11720] or yrpB [BSU26800]

928. 14-methyl-trans-hexa-dec-2-enoyl-ACP:NAD+ oxidoreductase (A-specific) (rxn05438), EC 1.3.1.0
   C00080 + C00004 + cpd11518 -> C00003 + cpd11519  (cytoplasm)
   Genes: fabI [BSU11720] or yrpB [BSU26800]

929. 5-methyl-trans-hex-2-enoyl-ACP:NAD+ oxidoreductase (A-specific) (rxn05439), EC 1.3.1.0
   C00080 + C00004 + cpd11523 -> C00003 + cpd11524  (cytoplasm)
   Genes: fabI [BSU11720] or yrpB [BSU26800]

930. 7-methyl-trans-oct-2-enoyl-ACP:NAD+ oxidoreductase (A-specific) (rxn05440), EC 1.3.1.0
   C00080 + C00004 + cpd11527 -> C00003 + cpd11528  (cytoplasm)
   Genes: fabI [BSU11720] or yrpB [BSU26800]

931. 9-methyl-trans-dec-2-enoyl-ACP:NAD+ oxidoreductase (A-specific) (rxn05441), EC 1.3.1.0
   C00080 + C00004 + cpd11531 -> C00003 + cpd11532  (cytoplasm)
   Genes: fabI [BSU11720] or yrpB [BSU26800]

932. 11-methyl-trans-dodec-2-enoyl-ACP:NAD+ oxidoreductase (A-specific) (rxn05442), EC 1.3.1.0
   C00080 + C00004 + cpd11535 -> C00003 + cpd11536  (cytoplasm)
   Genes: fabI [BSU11720] or yrpB [BSU26800]

933. 13-methyl-trans-tetra-dec-2-enoyl-ACP:NAD+ oxidoreductase (A-specific) (rxn05443), EC 1.3.1.0
   C00080 + C00004 + cpd11539 -> C00003 + cpd11540  (cytoplasm)
   Genes: fabI [BSU11720] or yrpB [BSU26800]

934. 15-methyl-trans-hexa-dec-2-enoyl-ACP:NAD+ oxidoreductase (A-specific) (rxn05444), EC 1.3.1.0
   C00080 + C00004 + cpd11543 -> C00003 + cpd11544  (cytoplasm)
   Genes: fabI [BSU11720] or yrpB [BSU26800]

935. 4-methyl-trans-pent-2-enoyl-ACP:NAD+ oxidoreductase (A-specific) (rxn05445), EC 1.3.1.0
   C00080 + C00004 + cpd11548 -> C00003 + cpd11549  (cytoplasm)
   Genes: fabI [BSU11720] or yrpB [BSU26800]

936. 6-methyl-trans-hept-2-enoyl-ACP:NAD+ oxidoreductase (A-specific) (rxn05446), EC 1.3.1.0
   C00080 + C00004 + cpd11552 -> C00003 + cpd11553  (cytoplasm)
   Genes: fabI [BSU11720] or yrpB [BSU26800]

937. 8-methyl-trans-non-2-enoyl-ACP:NAD+ oxidoreductase (A-specific) (rxn05447), EC 1.3.1.0
   C00080 + C00004 + cpd11556 -> C00003 + cpd11557  (cytoplasm)
   Genes: fabI [BSU11720] or yrpB [BSU26800]

938. 10-methyl-trans-undec-2-enoyl-ACP:NAD+ oxidoreductase (A-specific) (rxn05448), EC 1.3.1.0
   C00080 + C00004 + cpd11560 -> C00003 + cpd11561  (cytoplasm)
   Genes: fabI [BSU11720] or yrpB [BSU26800]

939. 12-methyl-trans-tridec-2-enoyl-ACP:NAD+ oxidoreductase (A-specific) (rxn05449), EC 1.3.1.0
   C00080 + C00004 + cpd11564 -> C00003 + cpd11565  (cytoplasm)
   Genes: fabI [BSU11720] or yrpB [BSU26800]

940. 14-methyl-trans-pentadec-2-enoyl-ACP:NAD+ oxidoreductase (A-specific) (rxn05450), EC 1.3.1.0
   C00080 + C00004 + cpd11568 -> C00003 + cpd11569  (cytoplasm)
   Genes: fabI [BSU11720] or yrpB [BSU26800]

941. Octodecanoyl-ACP:NADP+ oxidoreductase (A-specific) (rxn05463), EC 1.3.1.0
   C00080 + C00005 + cpd11572 -> C00006 + cpd11573  (cytoplasm)
   Genes: fabL [BSU08650]

942. trans-Octodec-2-enoyl-ACP:NAD+ oxidoreductase (A-specific) (rxn05464), EC 1.3.1.0
   C00080 + C00004 + cpd11572 -> C00003 + cpd11573  (cytoplasm)
   Genes: fabI [BSU11720] or yrpB [BSU26800]

943. Pyruvate transport via proton symport (rxn05469)
   C00022 [extracellular] + C00080 [extracellular] <-> C00080 [cytoplasm] + C00022 [cytoplasm]

944. 2-(hydroxymethyl)phenol transport in/out via proton symport (rxn05472)
   C00080 [extracellular] + C02323 [extracellular] <-> C00080 [cytoplasm] + C02323 [cytoplasm]

945. 2-Phosphoglycolate transport in/out via proton symport (rxn05473)
   C00080 [extracellular] + C00988 [extracellular] <-> C00080 [cytoplasm] + C00988 [cytoplasm]

946. D-Glycerate 2-phosphate transport in/out via proton symport (rxn05474)
   C00080 [extracellular] + C00631 [extracellular] <-> C00080 [cytoplasm] + C00631 [cytoplasm]

947. 3-aminobutyrate transport in via proton symport (rxn05475)
   C00080 [extracellular] + cpd11599 [extracellular] <-> C00080 [cytoplasm] + cpd11599 [cytoplasm]
   Genes: gabP [BSU06310]

948. 3'-AMP transport in/out via proton symport (rxn05476)
   C00080 [extracellular] + C01367 [extracellular] <-> C00080 [cytoplasm] + C01367 [cytoplasm]

949. 3'-Adenosine monophosphate phosphohydrolase (R01562)
   C00001 + C01367 -> C00009 + C00080 + C00212  (cytoplasm)
   Genes: yfkN [BSU07840] or pynN [BSU07330]

950. 3'-CMP transport in via proton symport (rxn05477)
   C00080 [extracellular] + C05822 [extracellular] <-> C00080 [cytoplasm] + C05822 [cytoplasm]

951. Cytidine 3'-phosphate phosphohydrolase (R02370)
   C00001 + C05822 -> C00009 + C00080 + C00475  (cytoplasm)
   Genes: yfkN [BSU07840] or pynN [BSU07330]

952. dUTP:cytidine 5'-phosphotransferase (R02372)
   C00475 + C00460 -> C00055 + C01346  (cytoplasm)
   Genes: udk [BSU27330]

953. Guanosine 3'-phsophate transport in/out via proton symport (rxn05478)
   C00080 [extracellular] + C06193 [extracellular] <-> C00080 [cytoplasm] + C06193 [cytoplasm]

954. Guanosine 3'-phosphate phosphohydrolase (R02148)
   C00001 + C06193 -> C00009 + C00080 + C00387  (cytoplasm)
   Genes: yfkN [BSU07840] or pynN [BSU07330]

955. 3'-UMP transport in via proton symport (rxn05480)
   C00080 [extracellular] + C01368 [extracellular] <-> C00080 [cytoplasm] + C01368 [cytoplasm]

956. Uridine 3'-monophosphate phosphohydrolase (R01877)
   C00001 + C01368 -> C00009 + C00080 + C00299  (cytoplasm)
   Genes: yfkN [BSU07840] or pynN [BSU07330]

957. 5-Methylthio-D-ribose transport in/out via proton symport (rxn05481)
   C00080 [extracellular] + C03089 [extracellular] <-> C00080 [cytoplasm] + C03089 [cytoplasm]

958. N-acetyl-D-mannosamine proton symport (rxn05486)
   C00080 [extracellular] + C00645 [extracellular] <-> C00080 [cytoplasm] + C00645 [cytoplasm]

959. N-acetylneuraminate proton symport (rxn05487)
   C00080 [extracellular] + C00270 [extracellular] <-> C00080 [cytoplasm] + C00270 [cytoplasm]

960. adenine transport in via proton symport (rxn05491)
   C00080 [extracellular] + C00147 [extracellular] <-> C00080 [cytoplasm] + C00147 [cytoplasm]

961. 2-oxoglutarate transport in via proton symport (rxn05493), EC 2.A.1.6.-
   C00026 [extracellular] + C00080 [extracellular] <-> C00080 [cytoplasm] + C00026 [cytoplasm]
   Genes: yoaB [BSU18540] or maeS [BSU07570] or csbX [BSU27760]

962. L-Leucine:2-oxoglutarate aminotransferase (R01090)
   C00026 + C00123 -> C00025 + C00233  (cytoplasm)
   Genes: ilvE [BSU02390] or ilvK [BSU38550]

963. L-Valine:2-oxoglutarate aminotransferase (R01214)
   C00026 + C00183 <-> C00025 + C00141  (cytoplasm)
   Genes: ilvE [BSU02390] or ilvK [BSU38550]

964. chorismate:L-glutamine aminotransferase (R01716)
   C00064 + C00251 <-> C00025 + C11355  (cytoplasm)
   Genes: pabB [BSU00740] and pabA [BSU00750]

965. 4-amino-4-deoxychorismate pyruvate-lyase (R05553)
   C11355 -> C00080 + C00022 + C00568  (cytoplasm)
   Genes: pabC [BSU00760]

966. 2-Amino-4-hydroxy-6-hydroxymethyl-7,8-dihydropteridine:4- (R03066)
   C00568 + C01300 <-> C00001 + C00921  (cytoplasm)
   Genes: folP [BSU00770]

967. 7,8-dihydropteroate:L-glutamate ligase (ADP-forming) (R02237)
   C00025 + C00002 + C00921 -> C00009 + C00080 + C00008 + C00415  (cytoplasm)
   Genes: folC [BSU28080]

968. D-alanine transport in via proton symport (rxn05494), EC 2.A.3.1.-
   C00080 [extracellular] + C00133 [extracellular] <-> C00080 [cytoplasm] + C00133 [cytoplasm]
   Genes: ydgF [BSU05620] or yflA [BSU07750] or aapA [BSU27090]

969. D-AlanineD-Alanine ligase (ADP-forming) (R01150)
   C00002 + 2 C00133 -> C00009 + C00080 + C00008 + C00993  (cytoplasm)
   Genes: ddlA [BSU04560]

970. UDP-N-acetylmuramoyl-L-alanyl-D-glutamyl-meso-2,6- (R04617)
   C00002 + C00993 + C04877 -> C00009 + C00080 + C00008 + C04882  (cytoplasm)
   Genes: murF [BSU04570]

971. beta-Alanine transport in via proton symport (rxn05495)
   C00080 [extracellular] + C00099 [extracellular] <-> C00080 [cytoplasm] + C00099 [cytoplasm]
   Genes: ydgF [BSU05620]

972. L-arabinose transport via proton symport (rxn05500)
   C00080 [extracellular] + C00259 [extracellular] <-> C00080 [cytoplasm] + C00259 [cytoplasm]
   Genes: araE [BSU33960]

973. L-arginine phosphate transport in/out via proton symport (rxn05502)
   C00080 [extracellular] + C05945 [extracellular] <-> C00080 [cytoplasm] + C05945 [cytoplasm]

974. arsenobetaine transport in via proton symport (rxn05505)
   C00080 [extracellular] + cpd11597 [extracellular] <-> C00080 [cytoplasm] + cpd11597 [cytoplasm]
   Genes: opuD [BSU30070]

975. L-asparagine transport in via proton symport (rxn05508)
   C00080 [extracellular] + C00152 [extracellular] <-> C00080 [cytoplasm] + C00152 [cytoplasm]

976. Butanediol transport in/out via proton symport (rxn05511)
   C00080 [extracellular] + C03044 [extracellular] <-> C00080 [cytoplasm] + C03044 [cytoplasm]

977. cadminum transport out via antiport (rxn05517)
   C00080 [extracellular] + C00238 [extracellular] + C01413 [cytoplasm] <-> C01413 [extracellular] + C00080 [cytoplasm] + C00238 [cytoplasm]
   Genes: czcD [BSU26650]

978. chorismate transport in/out via proton symport (rxn05519)
   C00080 [extracellular] + C00251 [extracellular] <-> C00080 [cytoplasm] + C00251 [cytoplasm]

979. Chorismate pyruvatemutase (R01715)
   C00251 -> C00254  (cytoplasm)
   Genes: aroH [BSU22690] or thrR [BSU27910] or aroX [BSU29750]

980. L-Aspartate:2-oxoglutarate aminotransferase (R01731)
   C00036 + C00826 <-> C00049 + C00254  (cytoplasm)
   Genes: hisC [BSU22620]

981. L-Aspartate ammonia-lyase (R00490)
   C00049 -> C00014 + C00122  (cytoplasm)
   Genes: ansB [BSU23570]

982. L-Citrulline:L-aspartate ligase (AMP-forming) (R01954)
   C00002 + C00049 + C00327 -> C00013 + C00020 + C03406  (cytoplasm)
   Genes: argG [BSU29450]

983. L-Aspartate:tRNA(Asp) ligase (AMP-forming) (R05577)
   C00002 + C00049 + C01638 -> C00013 + C00020 + C02984  (cytoplasm)
   Genes: aspS [BSU27550]

984. Chorismate hydroxymutase (R01717)
   C00251 <-> C00885  (cytoplasm)
   Genes: menF [BSU30830] or dhbC [BSU31990]

985. Isochorismate pyruvate-hydrolase (R03037)
   C00001 + C00885 -> C00022 + C04171  (cytoplasm)
   Genes: dhbB [BSU31970] or yddQ [BSU05070]

986. Pyruvate:carbon-dioxide ligase (ADP-forming) (R00344)
   C00022 + C00002 + C00288 -> C00009 + C00080 + C00008 + C00036  (cytoplasm)
   Genes: pycA [BSU14860]

987. chromate transport out via proton antiport (rxn05526), EC 2.A.51.-.-
   cpd11595 [extracellular] + C00080 [cytoplasm] -> C00080 [extracellular] + cpd11595 [cytoplasm]
   Genes: chrB [BSU36120] or chrA [BSU36130]

988. Cys-Gly transport in via symport (rxn05529)
   C00080 [extracellular] + C01419 [extracellular] <-> C00080 [cytoplasm] + C01419 [cytoplasm]

989. Dextrin transport in via proton symport (rxn05531)
   C00080 [extracellular] + C00721 [extracellular] <-> C00080 [cytoplasm] + C00721 [cytoplasm]

990. Maltodextrin glucosidase (dextrin) (rxn09989)
   5 C00001 + C00721 -> 6 C00267  (cytoplasm)
   Genes: mdxL [BSU34560]

991. Isomaltose 6-alpha-D-glucanohydrolase (rxn01259), EC 3.2.1.10
   C00001 + C00252 <-> 2 C00267  (cytoplasm)
   Genes: ycdG [BSU02840] or mdxL [BSU34560]

992. D-glucose transport in via proton symport (rxn05573)
   C00080 [extracellular] + C00267 [extracellular] <-> C00080 [cytoplasm] + C00267 [cytoplasm]
   Genes: glcP [BSU10520] or glcU [BSU03920]

993. Maltodextrin glucosidase (maltotriose) (rxn05746), EC 2.4.1.8, 3.2.1.20
   C00001 + C01835 <-> C00208 + C00267  (cytoplasm)
   Genes: mdxL [BSU34560] or ycdG [BSU02840]

994. beta-glucosidase (methyl-alpha-D-glucoside) (rxn09978), EC 3.2.1.21
   C00001 + cpd15584 <-> C00267 + C00132  (cytoplasm)
   Genes: bglH [BSU39260] or bglC [BSU03410]

995. beta-glucosidase (rxn09979), EC 3.2.1.21
   C00001 + cpd15585 <-> C00267 + C00132  (cytoplasm)
   Genes: bglH [BSU39260] or bglC [BSU03410]

996. Acetyl-CoA:maltose O-acetyltransferase (R01556)
   C00208 + C00024 -> C00010 + C02130  (cytoplasm)
   Genes: maa [BSU40850]

997. fatty-acid--CoA ligase (tetradecanoate) (rxn05736), EC 6.2.1.3
   C00080 + C00002 + C00010 + C06424 -> C00013 + C00020 + C02593  (cytoplasm)
   Genes: lcfB [BSU10270] or yhfT [BSU10360] or lcfA [BSU28560] or ldeI [BSU18250] or pksJ [BSU17180] or ydaB [BSU04170]

998. myristoyl-glycerol-3-phosphate O-acyltransferase (rxn10203), EC 2.3.1.15
   C00093 + C02593 -> C00010 + cpd15331  (cytoplasm)
   Genes: plsX [BSU15890] and plsY [BSU18070]

999. myristoyl-1-acylglycerol-3-phosphate O-acyltransferase (rxn10212), EC 2.3.1.51
   C02593 + cpd15331 -> C00010 + cpd15522  (cytoplasm)
   Genes: plsC [BSU09540]

1000. Phosphatidate phosphatase (n-C14:0) (rxn09063), EC 3.1.3.4
   C00001 + cpd15522 -> C00009 + C00080 + cpd15307  (cytoplasm)
   Genes: unpK [BSU25310]

1001. diacylglycerol kinase (n-C14:0) (rxn08295), EC 2.7.1.107
   C00002 + cpd15307 -> C00008 + cpd15522  (cytoplasm)
   Genes: unpK [BSU25310]

1002. ethanol transport out via proton antiport (rxn05553)
   C00080 [extracellular] + C00469 [cytoplasm] <-> C00469 [extracellular] + C00080 [cytoplasm]

1003. 4-aminobutyrate transport in via proton symport (rxn05564)
   C00080 [extracellular] + C00334 [extracellular] <-> C00080 [cytoplasm] + C00334 [cytoplasm]
   Genes: gabP [BSU06310]

1004. galactarate transport in via proton symport (rxn05565), EC 2.A.3.1.-
   C00080 [extracellular] + C00879 [extracellular] <-> C00080 [cytoplasm] + C00879 [cytoplasm]
   Genes: gudP [BSU02480]

1005. D-galactarate hydro-lyase (R05608)
   C00879 -> C00001 + C00679  (cytoplasm)
   Genes: garD [BSU02510]

1006. sn-Glycero-3-phosphoethanolamine glycerophosphohydrolase (R01470)
   C00001 + C01233 <-> C00189 + C00093  (cytoplasm)
   Genes: yhdW [BSU09620] or glpQA [BSU02130] or glpQ [BSU24180]

1007. Ethanolamine ammonia-lyase (R00749)
   C00189 -> C00014 + C00084  (cytoplasm)

1008. glycerol-3-phosphate transport in via proton symport (rxn05578)
   C00080 [extracellular] + C00093 [extracellular] <-> C00080 [cytoplasm] + C00093 [cytoplasm]
   Genes: glpT [BSU02140]

1009. D-gluconate transport via proton symport (rxn05571)
   C00080 [extracellular] + C00257 [extracellular] <-> C00080 [cytoplasm] + C00257 [cytoplasm]
   Genes: yojA [BSU19520] or gntP [BSU40070]

1010. glucarate transport in via proton symport (rxn05572), EC 2.A.3.1.-
   C00080 [extracellular] + C00818 [extracellular] <-> C00080 [cytoplasm] + C00818 [cytoplasm]
   Genes: gudP [BSU02480]

1011. D-Glucarate hydro-lyase (R02752)
   C00818 -> C00001 + C00679  (cytoplasm)
   Genes: gudD [BSU02490]

1012. 3-Phospho-D-glyceroyl phosphate phosphohydrolase (R01515)
   C00001 + C00236 -> C00009 + 2 C00080 + C00197  (cytoplasm)
   Genes: acyP [BSU07640]

1013. glucuronate transport in via proton symport (rxn05574), EC 2.A.1.14.-
   C00080 [extracellular] + C00191 [extracellular] <-> C00080 [cytoplasm] + C00191 [cytoplasm]
   Genes: exuT [BSU12360]

1014. inositol transport in via proton symport (rxn05593)
   C00080 [extracellular] + C00137 [extracellular] <-> C00080 [cytoplasm] + C00137 [cytoplasm]
   Genes: iolF [BSU39710] or iolT [BSU06230] or csbC [BSU39810]

1015. L-lactate reversible transport via proton symport (rxn05602)
   C00080 [extracellular] + C00186 [extracellular] <-> C00080 [cytoplasm] + C00186 [cytoplasm]
   Genes: lctP [BSU03060] or lutP [BSU34190]

1016. D-malate transport in via proton symport (rxn05603)
   C00080 [extracellular] + C00497 [extracellular] <-> C00080 [cytoplasm] + C00497 [cytoplasm]
   Genes: maeS [BSU07570] or ywkB [BSU37040] or (dctB [BSU04440] and dctP [BSU04470])

1017. L-malate transport in via proton symport (rxn05605), EC 2.A.56.-.-
   C00080 [extracellular] + C00149 [extracellular] <-> C00080 [cytoplasm] + C00149 [cytoplasm]
   Genes: cimH [BSU38770] or maeS [BSU07570] or ywkB [BSU37040] or (dctB [BSU04440] and dctP [BSU04470])

1018. MAN1P transport in/out via proton symport (rxn05609)
   C00080 [extracellular] + C00636 [extracellular] <-> C00080 [cytoplasm] + C00636 [cytoplasm]

1019. D-Mannose 6-phosphate 1,6-phosphomutase (R01818)
   C00275 <-> C00636  (cytoplasm)
   Genes: pgcA [BSU09310]

1020. D-mannose transport in via proton symport (rxn05611)
   C00080 [extracellular] + C00159 [extracellular] <-> C00080 [cytoplasm] + C00159 [cytoplasm]
   Genes: glcP [BSU10520]

1021. Protein-N(pai)-phosphohistidine:sugar N(pai)-phosphotransferase (R02630)
   C04261 + C00159 -> C00275 + C00615  (cytoplasm)
   Genes: manP [BSU12010]

1022. MAN6P transport in/out via proton symport (rxn05676)
   C00080 [extracellular] + C00275 [extracellular] <-> C00080 [cytoplasm] + C00275 [cytoplasm]

1023. melibiose transport in via symport (rxn05612)
   C00080 [extracellular] + C05402 [extracellular] <-> C00080 [cytoplasm] + C05402 [cytoplasm]
   Genes: exuM [BSU12310]

1024. nitrite transport in via proton symport (rxn05625)
   C00080 [extracellular] + C00088 [extracellular] <-> C00080 [cytoplasm] + C00088 [cytoplasm]
   Genes: nirC [BSU38060] or nasA [BSU03330]

1025. nitrate transport in via proton symport (rxn05627)
   C00080 [extracellular] + C00244 [extracellular] <-> C00080 [cytoplasm] + C00244 [cytoplasm]
   Genes: nasA [BSU03330] or narK [BSU37320]

1026. Palatinose transport in via proton symport (rxn05629)
   C00080 [extracellular] + C01742 [extracellular] <-> C00080 [cytoplasm] + C01742 [cytoplasm]

1027. Phosphoenolpyruvate transport in via proton symport (rxn05630)
   C00074 [extracellular] + C00080 [extracellular] <-> C00080 [cytoplasm] + C00074 [cytoplasm]

1028. propionate transport in/out via proton symport (rxn05634), EC 2.A.20.-.-
   C00080 [extracellular] + C00163 [extracellular] <-> C00080 [cytoplasm] + C00163 [cytoplasm]

1029. Uric acid permease (rxn05636)
   C00080 [extracellular] + C00366 [extracellular] <-> C00080 [cytoplasm] + C00366 [cytoplasm]
   Genes: pucJ [BSU32430] and pucK [BSU32440]

1030. D-O-Phosphoserine transport in/out via proton symport (rxn05639)
   C00080 [extracellular] + C02532 [extracellular] <-> C00080 [cytoplasm] + C02532 [cytoplasm]

1031. D-O-Phosphoserine phosphohydrolase (R02853)
   C00001 + C02532 -> C00009 + C00080 + C00740  (cytoplasm)
   Genes: rsbX [BSU04740]

1032. D-serine ammonia-lyase (R00221)
   C00740 -> C00014 + C00022  (cytoplasm)
   Genes: dsdA [BSU23770]

1033. (2S,3R)-3-Hydroxybutane-1,2,3-tricarboxylate pyruvate-lyase (R00409)
   C04593 <-> C00022 + C00042  (cytoplasm)
   Genes: mmgF [BSU24120]

1034. L-Serine:pyruvate aminotransferase (R00585)
   C00022 + C00065 <-> C00041 + C00168  (cytoplasm)
   Genes: pucG [BSU32520]

1035. UDP-N-acetylmuramate:L-alanine ligase (ADP-forming) (R03193)
   C00002 + C00041 + C01050 -> C00009 + C00080 + C00008 + C01212  (cytoplasm)
   Genes: murC [BSU29790]

1036. O-Phospho-L-serine transport in via proton symport (rxn05640)
   C00080 [extracellular] + C01005 [extracellular] <-> C00080 [cytoplasm] + C01005 [cytoplasm]

1037. Raffinose transport in via proton symport (rxn05643)
   C00080 [extracellular] + C00492 [extracellular] <-> C00080 [cytoplasm] + C00492 [cytoplasm]

1038. riboflavin transport in/out via proton symport (rxn05645)
   C00080 [extracellular] + C00255 [extracellular] <-> C00080 [cytoplasm] + C00255 [cytoplasm]
   Genes: fmnP [BSU23050]

1039. L-rhamnose transport via proton symport (rxn05646)
   C00080 [extracellular] + C00507 [extracellular] <-> C00080 [cytoplasm] + C00507 [cytoplasm]
   Genes: (yesO [BSU06970] and rhgP [BSU06980] and rhgQ [BSU06990]) or lplB [BSU07110]

1040. D-sorbitol transport in via proton symport (rxn05648)
   C00080 [extracellular] + C00794 [extracellular] <-> C00080 [cytoplasm] + C00794 [cytoplasm]
   Genes: gutP [BSU06160]

1041. D-serine transport in/out via proton symport (rxn05649), EC 2.A.3.1.-
   C00080 [extracellular] + C00740 [extracellular] <-> C00080 [cytoplasm] + C00740 [cytoplasm]
   Genes: ydgF [BSU05620] or aapA [BSU27090]

1042. sulfate transport in via proton symport (rxn05651), EC 2.A.53.-.-
   C00059 [extracellular] + C00080 [extracellular] <-> C00080 [cytoplasm] + C00059 [cytoplasm]
   Genes: cysP [BSU15580] or ybaR [BSU01580] or yvdB [BSU34660]

1043. succinate transporter in/out via proton symport (rxn05654), EC 2.A.56.-.-
   C00042 [extracellular] + C00080 [extracellular] <-> C00080 [cytoplasm] + C00042 [cytoplasm]
   Genes: dctB [BSU04440] and dctP [BSU04470]

1044. TMP transport in/out via proton symport (rxn05661)
   C00080 [cytoplasm] + C02466 [cytoplasm] -> C00080 [extracellular] + C02466 [extracellular]

1045. ethanolamine transport in/out via proton symport (rxn05551), EC 2.A.3.5.-
   C00080 [extracellular] + C00189 [extracellular] -> C00080 [cytoplasm] + C00189 [cytoplasm]
   Genes: yxeR [BSU39450]

1046. L-tryptophan transport in via proton symport (rxn05663), EC 2.A.3.1.-
   C00078 [extracellular] + C00080 [extracellular] <-> C00080 [cytoplasm] + C00078 [cytoplasm]
   Genes: trpP [BSU10010]

1047. L-valine transport in via proton symport (rxn05669)
   C00080 [extracellular] + C00183 [extracellular] <-> C00080 [cytoplasm] + C00183 [cytoplasm]
   Genes: (brnQ [BSU26690] and azlD [BSU26700] and azlC [BSU26710]) or braB [BSU29600]

1048. D-xylose transport in via proton symport (rxn05671)
   C00080 [extracellular] + C00181 [extracellular] <-> C00080 [cytoplasm] + C00181 [cytoplasm]
   Genes: xynP [BSU17570]

1049. D-Xylose ketol-isomerase (R01432)
   C00181 <-> C00310  (cytoplasm)
   Genes: xylA [BSU17600]

1050. ATP:D-xylulose 5-phosphotransferase (R01639)
   C00002 + C00310 -> C00008 + C00231  (cytoplasm)
   Genes: xylB [BSU17610]

1051. D-Lyxose ketol-isomerase (R01898)
   C00310 <-> C00476  (cytoplasm)
   Genes: lyxE [BSU04200]

1052. galacturonate transport in via proton symport (rxn05673), EC 2.A.1.14.-
   C00080 [extracellular] + C00333 [extracellular] <-> C00080 [cytoplasm] + C00333 [cytoplasm]
   Genes: exuT [BSU12360]

1053. L-Citrulline transport in via proton symport (rxn05674)
   C00080 [extracellular] + C00327 [extracellular] <-> C00080 [cytoplasm] + C00327 [cytoplasm]

1054. dTMP transport in/out via proton symport (rxn05679)
   C00080 [extracellular] + C00364 [extracellular] <-> C00080 [cytoplasm] + C00364 [cytoplasm]

1055. Xanthosine transport via proton symport (rxn05680)
   C00080 [extracellular] + C01762 [extracellular] <-> C00080 [cytoplasm] + C01762 [cytoplasm]
   Genes: yxlA [BSU38710] or pucI [BSU36470]

1056. 2-dehydro-3-deoxy-D-gluconate transport via proton symport, reversible (rxn05681)
   C00080 [extracellular] + C00204 [extracellular] <-> C00080 [cytoplasm] + C00204 [cytoplasm]
   Genes: kdgT [BSU22090]

1057. ATP:2-dehydro-3-deoxy-D-gluconate 6-phosphotransferase (R01541)
   C00002 + C00204 -> C00008 + C04442  (cytoplasm)
   Genes: kdgK [BSU22110]

1058. 2-dehydro-3-deoxy-D-gluconate-6-phosphate (R05605)
   C04442 <-> C00022 + C00118  (cytoplasm)
   Genes: kdgA [BSU22100]

1059. (1S,2R)-1-C-(indol-3-yl)glycerol 3-phosphate (R02340)
   C03506 <-> C00463 + C00118  (cytoplasm)
   Genes: trpA [BSU22630] and trpB [BSU22640]

1060. L-Serine hydro-lyase (adding indoleglycerol-phosphate) (R02722)
   C00065 + C03506 <-> C00001 + C00078 + C00118  (cytoplasm)
   Genes: trpA [BSU22630] and trpB [BSU22640]

1061. 2'-Deoxycytidine 5'-monophosphate phosphohydrolase (R01664)
   C00001 + C00239 -> C00009 + C00080 + C00881  (cytoplasm)
   Genes: yfkN [BSU07840] or pynN [BSU07330]

1062. L-Fucose transport in via proton symport (rxn05691)
   C00080 [extracellular] + C01019 [extracellular] <-> C00080 [cytoplasm] + C01019 [cytoplasm]

1063. L-Pyroglutamic Acid transport in via proton symport (rxn05694)
   C00080 [extracellular] + C01879 [extracellular] <-> C00080 [cytoplasm] + C01879 [cytoplasm]

1064. D-Psicose transport in via proton symport (rxn05697)
   C00080 [extracellular] + C06468 [extracellular] <-> C00080 [cytoplasm] + C06468 [cytoplasm]

1065. Gentiobiose transport in via proton symport (rxn05699)
   C00080 [extracellular] + C08240 [extracellular] <-> C00080 [cytoplasm] + C08240 [cytoplasm]

1066. Amygdalin transport in via proton symport (rxn05700)
   C00080 [extracellular] + C08325 [extracellular] <-> C00080 [cytoplasm] + C08325 [cytoplasm]

1067. O-Phosphoryl-Ethanolamine transport in via proton symport (rxn05716)
   C00080 [extracellular] + C00346 [extracellular] <-> C00080 [cytoplasm] + C00346 [cytoplasm]

1068. Tripolyphosphate transport in via proton symport (rxn05717)
   C00080 [cytoplasm] + C00536 [cytoplasm] -> C00080 [extracellular] + C00536 [extracellular]

1069. potassium irreversible transport via proton symporter (rxn05595), EC 2.A.37.-.-
   C00080 [extracellular] + C00238 [extracellular] -> C00080 [cytoplasm] + C00238 [cytoplasm]
   Genes: (ktrD [BSU13500] and ktrC [BSU14510]) or yrdP [BSU26640] or (ktrA [BSU31090] and ktrB [BSU31100])

1070. Adenosine- 2'-Monophosphate transport in via proton symport (rxn05721)
   C00080 [extracellular] + C00946 [extracellular] <-> C00080 [cytoplasm] + C00946 [cytoplasm]

1071. Trimetaphosphate transport in via proton symport (rxn05722)
   C00080 [extracellular] + C01081 [extracellular] <-> C00080 [cytoplasm] + C01081 [cytoplasm]

1072. Cytidine- 2'- Monophosphate transport in via proton symport (rxn05724)
   C00080 [extracellular] + C03104 [extracellular] <-> C00080 [cytoplasm] + C03104 [cytoplasm]

1073. 2-Deoxy-D-Glucose 6-Phosphate transport in via proton symport (rxn05727)
   C00080 [extracellular] + C06369 [extracellular] <-> C00080 [cytoplasm] + C06369 [cytoplasm]

1074. acyl-CoA dehydrogenase (hexadecanoyl-CoA) (rxn05732)
   C00080 + C00004 + C05272 -> C00003 + C00154  (cytoplasm)
   Genes: acdA [BSU37170] or fadE [BSU32820] or ydbM [BSU04520]

1075. palmitoyl-glycerol-3-phosphate O-acyltransferase (rxn10202), EC 2.3.1.15
   C00093 + C00154 -> C00010 + cpd15327  (cytoplasm)
   Genes: plsX [BSU15890] and plsY [BSU18070]

1076. palmitoyl-1-acylglycerol-3-phosphate O-acyltransferase (rxn10211), EC 2.3.1.51
   C00154 + cpd15327 -> C00010 + cpd15524  (cytoplasm)
   Genes: plsC [BSU09540]

1077. Phosphatidate phosphatase (n-C16:0) (rxn09065), EC 3.1.3.4
   C00001 + cpd15524 -> C00009 + C00080 + cpd15309  (cytoplasm)
   Genes: unpK [BSU25310]

1078. diacylglycerol kinase (n-C16:0) (rxn08297), EC 2.7.1.107
   C00002 + cpd15309 -> C00008 + cpd15524  (cytoplasm)
   Genes: unpK [BSU25310]

1079. cpd00155 phosphorylase (rxn05740)
   C00009 + C00080 + C00182 <-> C00103 + cpd15302  (cytoplasm)
   Genes: glgP [BSU30940]

1080. Glucose-1-phosphate transport via phosphate antiport (rxn05562)
   C00103 [extracellular] + 2 C00009 [cytoplasm] <-> 2 C00009 [extracellular] + C00103 [cytoplasm]

1081. PIt8 (rxn05313), EC 2.A.58.-.-
   C00009 [extracellular] + 3 C01330 [extracellular] <-> C00009 [cytoplasm] + 3 C01330 [cytoplasm]
   Genes: yqeW [BSU25420]

1082. Na+/malate symporter (rxn05207)
   C00149 [extracellular] + C01330 [extracellular] <-> C00149 [cytoplasm] + C01330 [cytoplasm]
   Genes: maeN [BSU31580] or mleN [BSU23560]

1083. Sodium-alaninie symporter (rxn05215)
   C00041 [extracellular] + C01330 [extracellular] <-> C00041 [cytoplasm] + C01330 [cytoplasm]
   Genes: alaP [BSU27810]

1084. N-Acetylmuramoyl-Ala amidohydrolase (R04112)
   C00001 + C02999 <-> C00041 + C05887  (cytoplasm)
   Genes: cwlD [BSU01530] or cwlH [BSU25710] or xlyB [BSU12460] or xlyA [BSU12810] or cwlC [BSU17410] or cwlA [BSU25900] or cwlJ [BSU02600] or ykvT [BSU13820] or sleB [BSU22930] or blyA [BSU21410] or yrvJ [BSU27580] or lytC [BSU35620] or yqiI [BSU24190] or lytG [BSU31120]

1085. L-alanyl-gamma-L-glutamate peptidase (rxn08775), EC 3.4.13.18
   C00001 + cpd15388 <-> C00025 + C00041  (cytoplasm)
   Genes: cwlK [BSU02810]

1086. N2-Acetyl-L-ornithine:L-glutamate N-acetyltransferase (R02282)
   C00025 + C00437 <-> C00624 + C00077  (cytoplasm)
   Genes: argJ [BSU11200]

1087. Carbamoyl-phosphate:L-ornithine carbamoyltransferase (R01398)
   C00077 + C00169 -> C00009 + 2 C00080 + C00327  (cytoplasm)
   Genes: argF [BSU11250]

1088. NADH dehydrogenase (Menaquinone 7 & cpd00418 proton) (rxn05747), EC 1.6.5.2, 1.6.5.3
   C00080 + C00004 + cpd11606 -> C00003 + C00828  (cytoplasm)
   Genes: ndh [BSU12290] or yumB [BSU32100] or yutJ [BSU32200]

1089. nitrate reductase (rxn05748), EC 1.7.99.4
   2 C00080 [cytoplasm] + C00244 [cytoplasm] + C00828 [cytoplasm] <-> 2 C00080 [extracellular] + C00001 [cytoplasm] + C00088 [cytoplasm] + cpd11606 [cytoplasm]
   Genes: narI [BSU37250] and narJ [BSU37260] and narH [BSU37270] and narG [BSU37280]

1090. S-(2-Hydroxyacyl)glutathione hydrolase (R01736)
   C00001 + C03451 -> C00080 + C00051 + C00256  (cytoplasm)
   Genes: yqgX [BSU24790] or pksB [BSU17090]

1091. (R)-S-Lactoylglutathione methylglyoxal-lyase (isomerizing) (R02530)
   C03451 <-> C00051 + C00546  (cytoplasm)
   Genes: yetH [BSU07160] or glxA [BSU38370] or yyaH [BSU40860] or yqjC [BSU23930] or yraH [BSU26940] or glxB [BSU32660]

1092. fatty-acid--CoA ligase (octadecenoate) (rxn09448)
   C00080 + C00002 + C00010 + cpd15269 -> C00013 + C00020 + cpd15274  (cytoplasm)
   Genes: lcfB [BSU10270] or lcfA [BSU28560] or ldeI [BSU18250] or yhfT [BSU10360] or pksJ [BSU17180] or ydaB [BSU04170]

1093. fatty-acid--CoA ligase (octadecanoate) (rxn09449), EC 6.2.1.3
   C00080 + C00002 + C00010 + C01530 -> C00013 + C00020 + C00412  (cytoplasm)
   Genes: lcfB [BSU10270] or lcfA [BSU28560] or ldeI [BSU18250] or yhfT [BSU10360] or pksJ [BSU17180] or ydaB [BSU04170]

1094. fatty-acid--CoA ligase (hexadecenoate), peroxisomal (rxn09450)
   C00080 + C00002 + C00010 + cpd15237 -> C00013 + C00020 + cpd15238  (cytoplasm)
   Genes: lcfB [BSU10270] or lcfA [BSU28560] or ldeI [BSU18250] or yhfT [BSU10360] or pksJ [BSU17180] or ydaB [BSU04170]

1095. Heme D synthase (rxn10002)
   3 C00007 + C00032 <-> 2 C00080 + cpd15607  (cytoplasm)

1096. acyl-CoA dehydrogenase (hexanoyl-CoA) (rxn10010), EC 1.3.1.44
   C00080 + C00004 + C05271 -> C00003 + C05270  (cytoplasm)
   Genes: acdA [BSU37170] or fadE [BSU32820] or ydbM [BSU04520]

1097. acyl-CoA dehydrogenase (octanoyl-CoA) (rxn10011)
   C00080 + C00004 + C05276 -> C00003 + C01944  (cytoplasm)
   Genes: acdA [BSU37170] or fadE [BSU32820] or ydbM [BSU04520]

1098. acyl-CoA dehydrogenase (decanoyl-CoA) (rxn10012)
   C00080 + C00004 + C05275 -> C00003 + C05274  (cytoplasm)
   Genes: acdA [BSU37170] or fadE [BSU32820] or ydbM [BSU04520]

1099. acyl-CoA dehydrogenase (dodecanoyl-CoA) (rxn10013)
   C00080 + C00004 + C03221 -> C00003 + C01832  (cytoplasm)
   Genes: acdA [BSU37170] or fadE [BSU32820] or ydbM [BSU04520]

1100. acyl-CoA dehydrogenase (tetradecanoyl-CoA) (rxn10014)
   C00080 + C00004 + C05273 -> C00003 + C02593  (cytoplasm)
   Genes: acdA [BSU37170] or fadE [BSU32820] or ydbM [BSU04520]

1101. cytochrome-c oxidase (H+/e- = 2) (rxn10043), EC 1.9.3.1
   6 C00080 [cytoplasm] + 0.5 C00007 [cytoplasm] + 2 C00126 [cytoplasm] <-> 4 C00080 [extracellular] + C00001 [cytoplasm] + 2 C00125 [cytoplasm]
   Genes: ctaC [BSU14890] and ctaD [BSU14900] and ctaE [BSU14910] and ctaF [BSU14920]